One subsystem of AGORA2 Salmonella enterica subsp enterica serovar Heidelberg str 41573, a genome-scale metabolic model of Salmonella enterica subsp enterica serovar Heidelberg str 41573, version 2.01: 13 reactions and 13 genes.

1. adenylsuccinate lyase, EC 4.3.2.2
   N6-(1,2-Dicarboxyethyl)-AMP ⇌ AMP + Fumarate  (cytosol)
   Genes: (SEEH1573_RS29945 or WP_000423763.1) or (WP_000423763.1 or SEEH1573_RS29945)

2. adenylosuccinate lyase, EC 4.3.2.2
   (S)-2-[5-Amino-1-(5-phospho-D-ribosyl)imidazole-4-carboxamido]succinate ⇌ 5-Amino-1-(5-Phospho-D-ribosyl)imidazole-4-carboxamide + Fumarate  (cytosol)
   Genes: (WP_000423763.1 or SEEH1573_RS29945) or (SEEH1573_RS29945 or WP_000423763.1)

3. Phosphoribosylaminoimidazolecarboxamide Formyltransferase, EC 2.1.2.3
   10-Formyltetrahydrofolate + 5-Amino-1-(5-Phospho-D-ribosyl)imidazole-4-carboxamide ⇌ 5-Formamido-1-(5-phospho-D-ribosyl)imidazole-4-carboxamide + 5,6,7,8-Tetrahydrofolate  (cytosol)
   Genes: 1128959.3.4319_12.peg

4. IMP Cyclohydrolase, EC 2.1.2.3, 3.5.4.10
   Water + IMP ⇌ 5-Formamido-1-(5-phospho-D-ribosyl)imidazole-4-carboxamide  (cytosol)
   Genes: 1128959.3.4319_12.peg

5. Glutamine Phosphoribosyldiphosphate Amidotransferase, EC 2.4.2.14
   L-glutamine + Water + 5-Phospho-alpha-D-ribose 1-diphosphate → L-glutamate + Diphosphate + 5-Phospho-beta-D-ribosylamine  (cytosol)
   Genes: 1128959.3.1560.peg

6. phosphoribosylglycinamide synthetase, EC 6.3.4.13
   ATP + Glycine + 5-Phospho-beta-D-ribosylamine → ADP + N1-(5-Phospho-D-ribosyl)glycinamide + proton + hydrogenphosphate  (cytosol)
   Genes: 1128959.3.4318.peg

7. phosphoribosylglycinamide formyltransferase, irreversible, EC 2.1.2.2
   10-Formyltetrahydrofolate + N1-(5-Phospho-D-ribosyl)glycinamide → N2-Formyl-N1-(5-phospho-D-ribosyl)glycinamide + proton + 5,6,7,8-Tetrahydrofolate  (cytosol)
   Genes: 1128959.3.366_3.peg

8. Phosphoribosylformylglycinamidine Synthase, EC 6.3.5.3
   ATP + N2-Formyl-N1-(5-phospho-D-ribosyl)glycinamide + L-glutamine + Water → ADP + 2-(Formamido)-N1-(5-phospho-D-ribosyl)acetamidine + L-glutamate + proton + hydrogenphosphate  (cytosol)
   Genes: 1128959.3.960_5_6.peg or 1128959.3.960_5_6.peg

9. phosphoribosylaminoimidazole synthase, EC 6.3.3.1
   ATP + 2-(Formamido)-N1-(5-phospho-D-ribosyl)acetamidine → ADP + 5-amino-1-(5-phospho-D-ribosyl)imidazole + 2 proton + hydrogenphosphate  (cytosol)
   Genes: 1128959.3.365_8.peg

10. Phosphoribosylaminoimidazole carboxylase, EC 4.1.1.21
   5-amino-1-(5-phospho-D-ribosyl)imidazole + ATP + Bicarbonate → 5-amino-1-(5-phospho-D-ribosyl)imidazole-4-carboxylate + ADP + proton + hydrogenphosphate  (cytosol)
   Genes: 1128959.3.3018_9.peg

11. phosphoribosylaminoimidazolesuccinocarboxamide synthase, EC 6.3.2.6
   5-amino-1-(5-phospho-D-ribosyl)imidazole-4-carboxylate + L-aspartate + ATP → (S)-2-[5-Amino-1-(5-phospho-D-ribosyl)imidazole-4-carboxamido]succinate + ADP + proton + hydrogenphosphate  (cytosol)
   Genes: 1128959.3.352_10.peg

12. GAR transformylase-T, EC 2.1.2.-
   ATP + Formate + N1-(5-Phospho-D-ribosyl)glycinamide → ADP + N2-Formyl-N1-(5-phospho-D-ribosyl)glycinamide + proton + hydrogenphosphate  (cytosol)
   Genes: SEEH1573_RS32715 or WP_000173431.1

13. Insosine Kinase, EC 2.7.1.73
   ATP + Inosine → ADP + proton + IMP  (cytosol)
   Genes: SEEH1573_RS35275

Genes: SEEH1573_RS29945, WP_000423763.1, 1128959.3.4319_12.peg, 1128959.3.3018_9.peg, 1128959.3.366_3.peg, SEEH1573_RS32715, WP_000173431.1, 1128959.3.1560.peg, SEEH1573_RS35275, 1128959.3.4318.peg, 1128959.3.365_8.peg, 1128959.3.352_10.peg, 1128959.3.960_5_6.peg

Subsystem: Purine synthesis